Amino Acid Biosynthesis in an organism or community that the file does not name
Subsystem of 2015_10_06_model (marichards/methanococcus), a genome-scale metabolic model of an organism or community that the file does not name. It holds 13 reactions and 10 genes.

1. L-Aspartate:2-oxoglutarate aminotransferase, EC 2.6.1.1
   L-Aspartate + 2-Oxoglutarate <=> Oxaloacetate + L-Glutamate  (cytosol)
   Genes: mmp1396 or mmp1216 or mmp1072 or mmp0391 or mmp1527

2. L-Tyrosine:2-oxoglutarate aminotransferase, EC 2.6.1.1, 2.6.1.9, 2.6.1.5, 2.6.1.57
   2-Oxoglutarate + L-Tyrosine <=> L-Glutamate + p-hydroxyphenylpyruvate  (cytosol)
   Genes: (mmp0315 and mmp0316) or (mmp0713 and mmp0714)

3. L-Isoleucine:2-oxoglutarate aminotransferase, EC 2.6.1.42
   2-Oxoglutarate + L-Isoleucine <=> L-Glutamate + 3MOP  (cytosol)
   Genes: mmp0132

4. L-Valine:2-oxoglutarate aminotransferase, EC 2.6.1.42, 2.6.1.6
   2-Oxoglutarate + L-Valine <=> 3-Methyl-2-oxobutanoate + L-Glutamate  (cytosol)
   Genes: mmp0132

5. L-Phenylalanine:2-oxoglutarate aminotransferase, EC 2.6.1.1, 2.6.1.9, 2.6.1.5, 2.6.1.57, 2.6.1.58
   2-Oxoglutarate + L-Phenylalanine <=> L-Glutamate + Phenylpyruvate  (cytosol)
   Genes: (mmp0315 and mmp0316) or (mmp0713 and mmp0714)

6. 4-Hydroxy-L-glutamate:2-oxoglutarate aminotransferase, EC 2.6.1.23, 2.6.1.1
   2-Oxoglutarate + 4-Hydroxy-L-glutamate <=> L-Glutamate + 4-Hydroxy-2-oxoglutarate  (cytosol)
   Genes: mmp1396 or mmp1216 or mmp1072

7. L-Tryptophan:2-oxoglutarate aminotransferase, EC 2.6.1.27
   2-Oxoglutarate + L-Tryptophan <=> L-Glutamate + Indolepyruvate  (cytosol)
   Genes: (mmp0315 and mmp0316) or (mmp0713 and mmp0714)

8. indolepyruvate ferredoxin oxidoreductase
   CoA + Oxidizedferredoxin + Indolepyruvate <=> H+ + CO2 + Reducedferredoxin + S-2-(Indol-3-yl)acetyl-CoA  (cytosol)
   Genes: (mmp0315 and mmp0316) or (mmp0713 and mmp0714)

9. Hydroxyphenylpyruvate ferredoxin oxidoreductase
   CoA + Oxidizedferredoxin + p-hydroxyphenylpyruvate <=> H+ + CO2 + Reducedferredoxin + 4-Hydroxyphenylacetyl-CoA  (cytosol)
   Genes: (mmp0315 and mmp0316) or (mmp0713 and mmp0714)

10. Phenylpyruvate ferredoxin oxidoreductase
   CoA + Oxidizedferredoxin + Phenylpyruvate <=> H+ + CO2 + Reducedferredoxin + Phenylacetyl-CoA  (cytosol)
   Genes: (mmp0315 and mmp0316) or (mmp0713 and mmp0714)

11. Indoleacetate:CoA ligase
   H+ + CoA + ATP + Indoleacetate => PPi + AMP + S-2-(Indol-3-yl)acetyl-CoA  (cytosol)
   Genes: (mmp0315 and mmp0316) or (mmp0713 and mmp0714)

12. 4-Hydroxyphenylacetate:CoA ligase (AMP-forming), EC 6.2.1.30, 6.2.1.-
   H+ + CoA + ATP + 4-Hydroxyphenylacetate => PPi + AMP + 4-Hydroxyphenylacetyl-CoA  (cytosol)
   Genes: (mmp0315 and mmp0316) or (mmp0713 and mmp0714)

13. Phenylacetate:CoA ligase, EC 6.2.1.30
   CoA + ATP + PACT => PPi + AMP + Phenylacetyl-CoA  (cytosol)
   Genes: (mmp0315 and mmp0316) or (mmp0713 and mmp0714)